Path2Models BMID000000141194: Reactions with no subsystem (part 1 of 3)
Organism: Chlamydia trachomatis serovar L2 (strain 434/Bu / ATCC VR-902B)
364 reactions and 151 genes.

1. 3-methyl-2-oxobutanoate:[dihydrolipoyllysine-residue (2-methylpropanoyl)transferase] lipoyllysine 2-oxidoreductase (decarboxylating, acceptor-2-methylpropanoylating), EC 1.2.4.4
   H(+) + 3-methyl-2-oxobutanoate + Enzyme N6-(lipoyl)lysine ⇌ CO(2) + [Dihydrolipoyllysine-residue (2-methylpropanoyl)transferase] S-(2-methylpropanoyl)dihydrolipoyllysine  (intracellular)
   Genes: CTL0594

2. (S)-3-Methyl-2-oxopentanoate:[dihydrolipoyllysine-residue (2-methylpropanoyl)transferase] lipoyllysine 2-oxidoreductase (decarboxylating, acceptor-2-methylpropanoylating), EC 1.2.4.4
   H(+) + (S)-3-methyl-2-oxovalerate + Enzyme N6-(lipoyl)lysine ⇌ CO(2) + [Dihydrolipoyllysine-residue (2-methylpropanoyl)transferase] S-(2-methylbutanoyl)dihydrolipoyllysine  (intracellular)
   Genes: CTL0594

3. 4-methyl-2-oxopentanoate:[dihydrolipoyllysine-residue (2-methylpropanoyl)transferase] lipoyllysine 2-oxidoreductase (decarboxylating, acceptor-2-methylpropanoylating), EC 1.2.4.4
   H(+) + 4-methyl-2-oxopentanoate + Enzyme N6-(lipoyl)lysine ⇌ CO(2) + [Dihydrolipoyllysine-residue (2-methylpropanoyl)transferase] S-(3-methylbutanoyl)dihydrolipoyllysine  (intracellular)
   Genes: CTL0594

4. pyruvate:NAD+ 2-oxidoreductase (CoA-acetylating), EC 1.2.1.-, 1.2.1.51, 1.2.4.1, 1.8.1.4, 2.3.1.12
   CoA + pyruvate + NAD(+) ⇌ NADH(2-) + CO(2) + acetyl-CoA(4-)  (intracellular)
   Genes: CTL0497 or CTL0498 or CTL0499 or CTL0820 or MetaCyc_GJU4_259_MONOMER or MetaCyc_GJU4_260_MONOMER or MetaCyc_GJU4_261_MONOMER

5. Acetyl-CoA:carbon-dioxide ligase (ADP-forming), EC 6.4.1.2
   acetyl-CoA(4-) + Carboxybiotin-carboxyl-carrier protein ⇌ malonyl-CoA(5-) + Holo-[carboxylase]  (intracellular)
   Genes: CTL0378 or CTL0379 or CTL0517 or CTL0545

6. biotin-carboxyl-carrier-protein:carbon-dioxide ligase (ADP-forming), EC 6.3.4.14
   ATP + bicarbonate + Holo-[carboxylase] ⇌ Carboxybiotin-carboxyl-carrier protein + ADP + phosphate  (intracellular)
   Genes: CTL0379 or CTL0378 or CTL0517 or CTL0545

7. MNXR61852_i, EC 6.4.1.2
   H(+) + ADP + phosphate + malonyl-CoA ⇌ acetyl-CoA(4-) + ATP + bicarbonate  (intracellular)
   Genes: MetaCyc_GJU4_127_MONOMER or MetaCyc_GJU4_279_MONOMER or MetaCyc_GJU4_307_MONOMER

8. MNXR6776_i, EC 4.1.1.31
   oxaloacetate + phosphate ⇌ bicarbonate + phosphoenolpyruvate  (intracellular)

9. MNXR20175_i, EC 6.3.4.14
   H(+) + a carboxylated-biotinylated [BCCP dimer] + ADP + phosphate ⇌ ATP + bicarbonate + a biotinylated [BCCP dimer]  (intracellular)
   Genes: MetaCyc_GJU4_128_MONOMER

10. MNXR22800_i
   2 a biotinylated [BCCP monomer] ⇌ a biotinylated [BCCP dimer]  (intracellular)

11. MNXR63875_i, EC 6.4.1.2
   a biotinylated [BCCP dimer] + malonyl-CoA ⇌ a carboxylated-biotinylated [BCCP dimer] + acetyl-CoA(4-)  (intracellular)
   Genes: MetaCyc_GJU4_279_MONOMER or MetaCyc_GJU4_307_MONOMER

12. MNXR61943_i, EC 2.3.1.85
   H(+) + acetyl-CoA(4-) + NADPH + malonyl-CoA ⇌ CoA + CO(2) + oleate + NADP(+)  (intracellular)
   Genes: MetaCyc_GJU4_863_MONOMER

13. 2-Oxoglutarate dehydrogenase complex, EC 1.2.1.52, 1.2.4.2, 1.8.1.4, 2.3.1.61
   CoA + 2-oxoglutarate + NAD(+) ⇌ NADH(2-) + CO(2) + succinyl-CoA(5-)  (intracellular)
   Genes: CTL0310 or CTL0311 or CTL0657 or CTL0820

14. 2-oxoglutarate:[dihydrolipoyllysine-residue succinyltransferase]-lipoyllysine 2-oxidoreductase (decarboxylating, acceptor-succinylating), EC 1.2.4.2
   2 H(+) + 2-oxoglutarate + Enzyme N6-(lipoyl)lysine ⇌ CO(2) + [Dihydrolipoyllysine-residue succinyltransferase] S-succinyldihydrolipoyllysine  (intracellular)
   Genes: CTL0310 or CTL0311 or CTL0657 or CTL0820

15. MNXR63219_i
   H(+) + a 2(R)-hydroperoxy fatty acid ⇌ CO(2) + H2O + fatty aldehyde  (intracellular)

16. pyruvate carboxy-lyase (acetaldehyde-forming), EC 4.1.1.1, 4.1.1.7, 4.1.1.72, 4.1.1.74, 4.1.1.82
   H(+) + pyruvate ⇌ CO(2) + acetaldehyde  (intracellular)
   Genes: MetaCyc_GJU4_89_MONOMER

17. MNXR63891_i, EC 4.1.2.5
   2-amino-3-hydroxybutanoic acid ⇌ glycine + acetaldehyde  (intracellular)
   Genes: MetaCyc_GJU4_458_MONOMER

18. MNXR22261_i, EC 1.4.3.19
   H(+) + 2-iminoacetate + hydrogen peroxide ⇌ glycine + dioxygen  (intracellular)

19. MNXR20389_i, EC 1.4.4.2
   glycine + a [glycine-cleavage complex H protein] N6-lipoyl-L-lysine ⇌ a [glycine-cleavage complex H protein] N6-aminomethyldihydrolipoyl-L-lysine + CO(2)  (intracellular)

20. MNXR20390_i, EC 2.1.2.10
   a [glycine-cleavage complex H protein] N6-aminomethyldihydrolipoyl-L-lysine + (6S)-5,6,7,8-tetrahydrofolate ⇌ a [glycine-cleavage complex H protein] N6-dihydrolipoyl-L-lysine + NH4(+) + (6R)-5,10-methylenetetrahydrofolate  (intracellular)

21. MNXR23378_i, EC 1.8.1.4
   H(+) + NADH(2-) + a [glycine-cleavage complex H protein] N6-lipoyl-L-lysine ⇌ a [glycine-cleavage complex H protein] N6-dihydrolipoyl-L-lysine + NAD(+)  (intracellular)
   Genes: MetaCyc_GJU4_588_MONOMER

22. MNXR22552_i, EC 1.1.1.-
   NADH(2-) + CO(2) + D-ribulose 5-phosphate(2-) ⇌ 6-phosphonatooxy-D-gluconate + NAD(+)  (intracellular)

23. MNXR61625_i
   CoA + 2-oxoglutarate + NAD(+) ⇌ NADH(2-) + CO(2) + succinyl-CoA  (intracellular)
   Genes: MetaCyc_GJU4_57_MONOMER

24. MNXR64187_i, EC 6.2.1.5
   ADP + phosphate + succinyl-CoA ⇌ CoA + succinate(2-) + ATP  (intracellular)
   Genes: MetaCyc_GJU4_874_MONOMER or MetaCyc_GJU4_875_MONOMER

25. succinate:acceptor oxidoreductase, EC 1.3.99.1
   AH2 + fumarate(2-) ⇌ succinate(2-) + an oxidized electron acceptor  (intracellular)
   Genes: CTL0854 or CTL0855

26. MNXR57578_i, EC 4.1.99.19
   2 H(+) + 2-iminoacetate + 5'-deoxyadenosine + L-methionine zwitterion + 4-methylphenol + an oxidized electron acceptor ⇌ S-adenosyl-L-methionine + AH2 + L-tyrosine zwitterion  (intracellular)

27. MNXR62055_i, EC 1.14.-.-
   H2O + 3-demethylubiquinol-8 + an oxidized electron acceptor ⇌ 5-methoxy-2-methyl-3-octaprenylhydroquinone + AH2 + dioxygen  (intracellular)

28. MNXR36762_i, EC 2.1.1.201
   H(+) + 5-methoxy-2-methyl-3-octaprenylhydroquinone + S-adenosyl-L-homocysteine ⇌ S-adenosyl-L-methionine + 6-methoxy-2-octaprenylhydroquinone  (intracellular)
   Genes: MetaCyc_GJU4_454_MONOMER

29. MNXR36761_i, EC 1.14.13.-
   H2O + NADP(+) + 6-methoxy-2-octaprenylhydroquinone ⇌ H(+) + 2-methoxy-6-(all-trans-octaprenyl)phenol + dioxygen + NADPH  (intracellular)

30. MNXR22215_i
   2 Fe(2+) + 2 dioxygen ⇌ 2 Fe(3+) + 2 superoxide  (intracellular)

31. MNXR62621_i
   H(+) + Fe(2+) + hydrogen peroxide ⇌ Fe(3+) + H2O + hydroxyl  (intracellular)

32. MNXR62372_i
   H(+) + 8-oxo-dGTP ⇌ dGTP(3-) + hydroxyl  (intracellular)

33. MNXR62371_i
   H(+) + 8-oxo-GTP ⇌ GTP + hydroxyl  (intracellular)

34. MNXR24366_i
   H2O + dGTP(3-) + an oxidized flavodoxin ⇌ a reduced flavodoxin + GTP  (intracellular)

35. RXN-13837
   7-oxoheptanoyl-[acyl-carrier-protein]: + an oxidized flavodoxin + H2O ⇌ a pimelyl-[acp] + a reduced flavodoxin + H(+)  (intracellular)

36. MNXR37414_i, EC 2.3.1.47
   H(+) + a pimelyl-[acp] + L-alanine zwitterion ⇌ 8-amino-7-oxononanoic acid zwitterion + CO(2) + holo-[acyl-carrier protein]  (intracellular)
   Genes: MetaCyc_GJU4_826_MONOMER

37. MNXR38093_i, EC 2.3.1.191
   H(+) + UDP-2,3-bis(3-hydroxytetradecanoyl)-D-glucosamine(2-) + holo-[acyl-carrier protein] ⇌ UDP-3-O-[(3R)-3-hydroxytetradecanoyl]-D-glucosamine(1-) + an (3R)-3-hydroxymyristoyl-[acp]  (intracellular)
   Genes: MetaCyc_GJU4_257_MONOMER

38. MNXR23879_i, EC 4.2.1.59
   H2O + a trans tetradec-2-enoyl-[acp] ⇌ an (3R)-3-hydroxymyristoyl-[acp]  (intracellular)
   Genes: MetaCyc_GJU4_563_MONOMER or MetaCyc_GJU4_863_MONOMER

39. MNXR23878_i, EC 1.1.1.100
   H(+) + NADPH + a 3-oxo-myristoyl-[acp] ⇌ NADP(+) + an (3R)-3-hydroxymyristoyl-[acp]  (intracellular)
   Genes: MetaCyc_GJU4_251_MONOMER or MetaCyc_GJU4_863_MONOMER

40. MNXR38095_i, EC 2.3.1.129
   UDP-N-acetyl-alpha-D-glucosamine(2-) + an (3R)-3-hydroxymyristoyl-[acp] ⇌ UDP-3-O-[(3R)-3-hydroxytetradecanoyl]-N-acetyl-alpha-D-glucosamine + holo-[acyl-carrier protein]  (intracellular)
   Genes: MetaCyc_GJU4_562_MONOMER

41. MNXR37413_i, EC 2.3.1.41
   a 3-oxo-pimelyl-[acp] methyl ester + CO(2) + holo-[acyl-carrier protein] ⇌ a glutaryl-[acp] methyl ester + a malonyl-[acp]  (intracellular)

42. MNXR21508_i, EC 1.3.1.10
   H(+) + an enoylglutaryl-[acp] methyl ester + NADPH ⇌ a glutaryl-[acp] methyl ester + NADP(+)  (intracellular)

43. RXN-14014
   (4S)-4-hydroxy-2,3,4,5-tetrahydro-(2S)-dipicolinate + NADPH + H(+) ⇌ (S)-2,3,4,5-tetrahydrodipicolinate(2-) + NADP(+) + H2O  (intracellular)
   Genes: MetaCyc_GJU4_385_MONOMER

44. MNXR62989_i, EC 1.1.1.100
   H(+) + NADPH + 3-oxo-docosapentaenoyl-CoA ⇌ NADP(+) + 3-hydroxy-docosapentaenoyl-CoA  (intracellular)
   Genes: MetaCyc_GJU4_251_MONOMER

45. MNXR61944_i, EC 2.3.1.86
   H(+) + NADH(2-) + acetyl-CoA(4-) + NADPH + malonyl-CoA ⇌ CoA + CO(2) + acyl-CoA + NADP(+) + NAD(+)  (intracellular)
   Genes: MetaCyc_GJU4_863_MONOMER

46. Acyl-CoA hydrolase, EC 3.1.2.18, 3.1.2.19, 3.1.2.20
   H2O + acyl-CoA ⇌ H(+) + CoA + fatty acid anion  (intracellular)
   Genes: MetaCyc_GJU4_566_MONOMER

47. 2-oxo-acid carboxy-lyase (aldehyde-forming), EC 4.1.1.1
   H(+) + a 2-oxocarboxylate ⇌ CO(2) + aldehyde  (intracellular)
   Genes: MetaCyc_GJU4_89_MONOMER

48. MNXR62608_i, EC 4.1.1.32
   CO(2) + phosphoenolpyruvate + IDP ⇌ ITP(3-) + oxaloacetate  (intracellular)
   Genes: MetaCyc_GJU4_751_MONOMER

49. MNXR37177_i, EC 1.1.5.4
   a quinone + (S)-malate ⇌ a quinol + oxaloacetate  (intracellular)
   Genes: MetaCyc_GJU4_397_MONOMER

50. R09094
   H(+) + formate ⇌ CO(2) + H2  (intracellular)

51. MNXR61463_i, EC 1.2.4.4
   H(+) + 3-methyl-2-oxobutanoate + an [apo BCAA dehydrogenase E2 protein] N6-lipoyl-L-lysine ⇌ an [apo BCAA dehydrogenase E2 protein] N6-S-[2-methylpropanoyl]dihydrolipoyl-L-lysine + CO(2)  (intracellular)
   Genes: MetaCyc_GJU4_360_MONOMER

52. MNXR19382_i, EC 2.3.1.168
   isobutyryl-CoA + an [apo BCAA dehydrogenase E2 protein] N6-dihydrolipoyl-L-lysine ⇌ an [apo BCAA dehydrogenase E2 protein] N6-S-[2-methylpropanoyl]dihydrolipoyl-L-lysine + CoA  (intracellular)
   Genes: MetaCyc_GJU4_360_MONOMER

53. MNXR24112_i, EC 1.2.4.1
   H(+) + pyruvate + a [pyruvate dehydrogenase E2 protein] N6-lipoyl-L-lysine ⇌ CO(2) + a [pyruvate dehydrogenase E2 protein] N6-S-acetyldihydrolipoyl-L-lysine  (intracellular)
   Genes: MetaCyc_GJU4_259_MONOMER or MetaCyc_GJU4_260_MONOMER or MetaCyc_GJU4_261_MONOMER

54. MNXR62612_i
   Thiamine diphosphate + a [pyruvate dehydrogenase E2 protein] N6-S-acetyldihydrolipoyl-L-lysine ⇌ a [pyruvate dehydrogenase E2 protein] N6-lipoyl-L-lysine + 2-Hydroxyethyl-ThPP  (intracellular)
   Genes: MetaCyc_GJU4_259_MONOMER or MetaCyc_GJU4_260_MONOMER or MetaCyc_GJU4_261_MONOMER

55. MNXR24110_i, EC 1.8.1.4
   H(+) + NADH(2-) + a [pyruvate dehydrogenase E2 protein] N6-lipoyl-L-lysine ⇌ a [pyruvate dehydrogenase E2 protein] N6-dihydrolipoyl-L-lysine + NAD(+)  (intracellular)
   Genes: MetaCyc_GJU4_259_MONOMER or MetaCyc_GJU4_260_MONOMER or MetaCyc_GJU4_261_MONOMER or MetaCyc_GJU4_588_MONOMER

56. MNXR24111_i, EC 2.3.1.12
   CoA + a [pyruvate dehydrogenase E2 protein] N6-S-acetyldihydrolipoyl-L-lysine ⇌ a [pyruvate dehydrogenase E2 protein] N6-dihydrolipoyl-L-lysine + acetyl-CoA(4-)  (intracellular)
   Genes: MetaCyc_GJU4_259_MONOMER or MetaCyc_GJU4_260_MONOMER or MetaCyc_GJU4_261_MONOMER

57. MNXR61851_i, EC 2.3.1.9
   CoA + acetoacetyl-CoA ⇌ 2 acetyl-CoA(4-)  (intracellular)

58. MNXR19386_i, EC 2.3.1.180
   CoA + CO(2) + an acetoacetyl-[acp] ⇌ acetyl-CoA(4-) + a malonyl-[acp]  (intracellular)
   Genes: MetaCyc_GJU4_253_MONOMER or MetaCyc_GJU4_819_MONOMER

59. MNXR62388_i, EC 2.3.1.180
   a 3-oxo-glutaryl-[acp] methyl ester + CoA + CO(2) ⇌ a malonyl-[acp] + malonyl-CoA methyl ester  (intracellular)

60. MNXR62017_i, EC 2.3.1.39
   H(+) + holo-[acyl-carrier protein] + malonyl-CoA ⇌ CoA + a malonyl-[acp]  (intracellular)
   Genes: MetaCyc_GJU4_252_MONOMER or MetaCyc_GJU4_863_MONOMER

61. MNXR47463_i, EC 2.3.1.41
   CO(2) + an acetoacetyl-[acp] + holo-[acyl-carrier protein] ⇌ acetyl-[acyl-carrier protein] + a malonyl-[acp]  (intracellular)
   Genes: MetaCyc_GJU4_253_MONOMER or MetaCyc_GJU4_819_MONOMER or MetaCyc_GJU4_863_MONOMER

62. MNXR37884_i, EC 2.3.1.41
   CO(2) + a 3-oxo-myristoyl-[acp] + holo-[acyl-carrier protein] ⇌ a dodecanoyl-[acp] + a malonyl-[acp]  (intracellular)
   Genes: MetaCyc_GJU4_863_MONOMER

63. MNXR36837_i, EC 2.3.1.41
   CO(2) + a 3-oxoacyl-[acp] + holo-[acyl-carrier protein] ⇌ a 2,3,4-saturated fatty acyl-[acp] + a malonyl-[acp]  (intracellular)
   Genes: MetaCyc_GJU4_253_MONOMER or MetaCyc_GJU4_819_MONOMER or MetaCyc_GJU4_863_MONOMER

64. MNXR20331_i, EC 1.3.1.10
   H(+) + a trans-2-enoyl-[acyl-carrier protein] + NADPH ⇌ NADP(+) + a 2,3,4-saturated fatty acyl-[acp]  (intracellular)
   Genes: MetaCyc_GJU4_863_MONOMER

65. MNXR63931_i, EC 2.3.1.51
   a 1,2-diacylglycerol-3-phosphate + holo-[acyl-carrier protein] ⇌ 1-acyl-sn-glycerol 3-phosphate + a 2,3,4-saturated fatty acyl-[acp]  (intracellular)

66. acyl-ACP:sn-glycerol-3-phosphate 1-O-acyltransferase, EC 2.3.1.15
   sn-glycerol 3-phosphate(2-) + acyl-[acyl-carrier protein] ⇌ 1-acyl-sn-glycerol 3-phosphate + holo-[acyl-carrier protein]  (intracellular)
   Genes: MetaCyc_GJU4_858_MONOMER

67. acyl-ACP:1-acyl-sn-glycerol-3-phosphate 2-O-acyltransferase, EC 2.3.1.51
   a 1,2-diacylglycerol-3-phosphate + holo-[acyl-carrier protein] ⇌ 1-acyl-sn-glycerol 3-phosphate + acyl-[acyl-carrier protein]  (intracellular)
   Genes: MetaCyc_GJU4_480_MONOMER or MetaCyc_GJU4_824_MONOMER

68. RXN-13835
   acyl-[acyl-carrier protein] + a reduced flavodoxin + dioxygen ⇌ a 7-hydroxy-long-chain acyl-[acp]: + an oxidized flavodoxin + H2O  (intracellular)

69. RXN-13991
   a 7,8-dihydroxy-long-chain acyl-[acp]: + dioxygen + a reduced flavodoxin ⇌ 7-oxoheptanoyl-[acyl-carrier-protein]: + an n-alkanal + 2 H2O + an oxidized flavodoxin  (intracellular)

70. RXN-13834
   acyl-[acyl-carrier protein] + 2 a reduced flavodoxin + 3 dioxygen ⇌ a pimelyl-[acp] + an n-alkanal + 2 an oxidized flavodoxin + 3 H2O + H(+)  (intracellular)

71. MNXR21513_i, EC 3.1.1.85
   H(+) + a pimelyl-[acp] + methanol ⇌ a pimelyl-[acp] methyl ester + H2O  (intracellular)

72. MNXR21512_i, EC 1.3.1.10
   H(+) + an enoylpimelyl-[acp] methyl ester + NADPH ⇌ a pimelyl-[acp] methyl ester + NADP(+)  (intracellular)

73. MNXR5632_i, EC 1.1.1.-, 1.1.1.42
   H(+) + oxalatosuccinate(3-) + NADPH ⇌ D-threo-isocitrate(3-) + NADP(+)  (intracellular)

74. MNXR444_i, EC 4.2.1.3
   H2O + cis-aconitate(3-) ⇌ D-threo-isocitrate(3-)  (intracellular)

75. MNXR3069_i, EC 1.1.1.42
   D-threo-isocitrate(3-) + NADP(+) ⇌ CO(2) + 2-oxoglutarate + NADPH  (intracellular)

76. MNXR19607_i, EC 1.2.4.2
   2 H(+) + a [2-oxoglutarate dehydrogenase E2 protein] N6-lipoyl-L-lysine + 2-oxoglutarate ⇌ a [2-oxoglutarate dehydrogenase E2 protein] N6-S-succinyldihydrolipoyl-L-lysine + CO(2)  (intracellular)
   Genes: MetaCyc_GJU4_57_MONOMER or MetaCyc_GJU4_89_MONOMER

77. MNXR63852_i, EC 2.3.1.61
   H(+) + a [2-oxoglutarate dehydrogenase E2 protein] N6-dihydrolipoyl-L-lysine + succinyl-CoA ⇌ CoA + a [2-oxoglutarate dehydrogenase E2 protein] N6-S-succinyldihydrolipoyl-L-lysine  (intracellular)
   Genes: MetaCyc_GJU4_57_MONOMER

78. MNXR63795_i, EC 2.3.1.41
   H(+) + a decanoyl-[acp] + malonyl-CoA ⇌ CoA + CO(2) + a 3-oxo-dodecanoyl-[acp]  (intracellular)
   Genes: MetaCyc_GJU4_863_MONOMER

79. MNXR23874_i, EC 1.1.1.100
   H(+) + NADPH + a 3-oxo-dodecanoyl-[acp] ⇌ a (R)-3-hydroxydodecanoyl-[acp] + NADP(+)  (intracellular)
   Genes: MetaCyc_GJU4_251_MONOMER or MetaCyc_GJU4_863_MONOMER

80. MNXR23875_i, EC 4.2.1.59
   H2O + a trans dodec-2-enoyl-[acp] ⇌ a (R)-3-hydroxydodecanoyl-[acp]  (intracellular)

81. MNXR64079_i, EC 1.1.1.100
   H(+) + a cis,cis-delta17,29-3-oxo-C48:2-[acp] + NADPH ⇌ a cis,cis-delta17,29-3-hydroxyC48:2-[acp] + NADP(+)  (intracellular)
   Genes: MetaCyc_GJU4_251_MONOMER

82. MNXR64035_i, EC 1.1.1.100
   H(+) + a cis-delta9-3-oxo-C28:1-[acp] + NADPH ⇌ a cis-delta9-3-hydroxyC28:1-[acp] + NADP(+)  (intracellular)
   Genes: MetaCyc_GJU4_251_MONOMER

83. MNXR64021_i, EC 1.1.1.100
   H(+) + a cis-delta11-3-oxo-C30:1-[acp] + NADPH ⇌ a cis-delta11-3-hydroxyC30:1-[acp] + NADP(+)  (intracellular)
   Genes: MetaCyc_GJU4_251_MONOMER

84. MNXR64043_i, EC 1.1.1.100
   H(+) + a cis-delta21-3-oxo-C40:1-[acp] + NADPH ⇌ a cis-delta21-3-hydroxyC40:1-[acp] + NADP(+)  (intracellular)
   Genes: MetaCyc_GJU4_251_MONOMER

85. MNXR64012_i, EC 1.1.1.100
   H(+) + a cis-delta19-3-oxo-C38:1-[acp] + NADPH ⇌ a cis-delta19-3-hydroxyC38:1-[acp] + NADP(+)  (intracellular)
   Genes: MetaCyc_GJU4_251_MONOMER

86. MNXR64031_i, EC 1.1.1.100
   H(+) + a cis,cis-delta13,25-3-oxo-C44:2-[acp] + NADPH ⇌ a cis,cis-delta13,25-3-hydroxyC44:2-[acp] + NADP(+)  (intracellular)
   Genes: MetaCyc_GJU4_251_MONOMER

87. MNXR23892_i, EC 1.1.1.100
   H(+) + a 3-oxo-cis-vaccenoyl-[acp] + NADPH ⇌ a (R)-3-hydroxy-cis-vaccenoyl-[acp] + NADP(+)  (intracellular)
   Genes: MetaCyc_GJU4_251_MONOMER

88. MNXR23893_i, EC 4.2.1.59
   a (R)-3-hydroxy-cis-vaccenoyl-[acp] ⇌ a cis-vaccen-2-enoyl-[acp] + H2O  (intracellular)

89. MNXR23894_i
   H(+) + a cis-vaccen-2-enoyl-[acp] + NADPH ⇌ a cis-vaccenoyl-[acp] + NADP(+)  (intracellular)

90. MNXR37890_i, EC 3.1.2.14
   H(+) + cis-vaccenate + holo-[acyl-carrier protein] ⇌ a cis-vaccenoyl-[acp] + H2O  (intracellular)

91. MNXR20965_i, EC 1.1.1.100
   H(+) + a 3-oxo-cis-Δ7-tetradecenoyl-[acp] + NADPH ⇌ a 3R-hydroxy cis Δ7-tetradecenoyl-[acp] + NADP(+)  (intracellular)
   Genes: MetaCyc_GJU4_251_MONOMER

92. MNXR20966_i, EC 4.2.1.59
   a 3R-hydroxy cis Δ7-tetradecenoyl-[acp] ⇌ a trans-Δ3-cis-Δ7-tetradecenoyl-[acp] + H2O  (intracellular)

93. MNXR20967_i, EC 1.3.1.10
   H(+) + a trans-Δ3-cis-Δ7-tetradecenoyl-[acp] + NADPH ⇌ a cis-Δ7-tetradecenoyl-[acp] + NADP(+)  (intracellular)

94. MNXR37316_i, EC 2.3.1.41
   a 3-oxo-cis-Δ9-hexadecenoyl-[acp] + CO(2) + holo-[acyl-carrier protein] ⇌ a cis-Δ7-tetradecenoyl-[acp] + a malonyl-[acp]  (intracellular)

95. MNXR37831_i
   3 H2O + isobutyryl-CoA + 2 a malonyl-[acp] ⇌ CoA + 4 dioxygen + 8-methylnonenoate + 2 holo-[acyl-carrier protein]  (intracellular)
   Genes: MetaCyc_GJU4_863_MONOMER

96. MNXR38007_i, EC 2.3.1.51
   1-palmitoyl-sn-glycerol 3-phosphate + a palmitoyl-[acp] ⇌ dipalmitoyl phosphatidate + holo-[acyl-carrier protein]  (intracellular)

97. MNXR37931_i
   a cis-Δ3-decenoyl-[acp] + a malonyl-[acp] ⇌ a 3-oxo-cis-Δ5-dodecenoyl-[acp] + CO(2) + holo-[acyl-carrier protein]  (intracellular)
   Genes: MetaCyc_GJU4_253_MONOMER or MetaCyc_GJU4_819_MONOMER

98. MNXR24130_i, EC 1.1.1.100
   H(+) + a 3-oxo-cis-Δ5-dodecenoyl-[acp] + NADPH ⇌ a 3R-hydroxy cis Δ5-dodecenoyl-[acp] + NADP(+)  (intracellular)
   Genes: MetaCyc_GJU4_251_MONOMER

99. MNXR24131_i, EC 4.2.1.59
   a trans-Δ3-cis-Δ5-dodecenoyl-[acp] + H2O ⇌ a 3R-hydroxy cis Δ5-dodecenoyl-[acp]  (intracellular)

100. MNXR64085_i, EC 1.1.1.100
   H(+) + a cis,cis-delta11,29-3-oxo-C48:2-[acp] + NADPH ⇌ a cis,cis-delta11,29-3-hydroxy C48:2-[acp] + NADP(+)  (intracellular)
   Genes: MetaCyc_GJU4_251_MONOMER

101. MNXR64074_i, EC 1.1.1.100
   H(+) + a cis,cis-delta21,39-3-oxo-C58:2-[acp] + NADPH ⇌ a cis,cis-delta21,39-3-hydroxyC58:2-[acp] + NADP(+)  (intracellular)
   Genes: MetaCyc_GJU4_251_MONOMER

102. MNXR64040_i, EC 1.1.1.100
   H(+) + a cis,cis-delta7,19-3-oxo-C38:2-[acp] + NADPH ⇌ a cis,cis-delta7,19-3-hydroxyC38:2-[acp] + NADP(+)  (intracellular)
   Genes: MetaCyc_GJU4_251_MONOMER

103. MNXR21510_i, EC 1.1.1.100
   H(+) + a 3-oxo-pimelyl-[acp] methyl ester + NADPH ⇌ a 3R-hydroxypimelyl-[acp] methyl ester + NADP(+)  (intracellular)
   Genes: MetaCyc_GJU4_251_MONOMER

104. MNXR21511_i, EC 4.2.1.59
   a 3R-hydroxypimelyl-[acp] methyl ester ⇌ an enoylpimelyl-[acp] methyl ester + H2O  (intracellular)

105. MNXR64091_i, EC 1.1.1.100
   H(+) + a cis,cis-delta19,31-3-oxo-C50:2-[acp] + NADPH ⇌ a cis,cis-delta19,31-3-hydroxyC50:2-[acp] + NADP(+)  (intracellular)
   Genes: MetaCyc_GJU4_251_MONOMER

106. MNXR24442_i, EC 1.1.1.100
   NADPH + a 3-oxo-behenoyl-[acp] ⇌ NADP(+) + a (R)-3-hydroxybehenoyl-[acp]  (intracellular)
   Genes: MetaCyc_GJU4_251_MONOMER

107. MNXR24505_i, EC 4.2.1.-
   H2O + a trans-docos-2-enoyl-[acp] ⇌ a (R)-3-hydroxybehenoyl-[acp]  (intracellular)

108. MNXR64024_i, EC 1.1.1.100
   H(+) + a cis,cis-delta5,23-3-oxo-C42:2-[acp] + NADPH ⇌ a cis,cis-delta5,23-3-hydroxyC42:2-[acp] + NADP(+)  (intracellular)
   Genes: MetaCyc_GJU4_251_MONOMER

109. MNXR64017_i, EC 1.1.1.100
   H(+) + a cis,cis-delta15,33-3-oxo-C52:2-[acp] + NADPH ⇌ a cis,cis-delta15,33-3-hydroxy C52:2-[acp] + NADP(+)  (intracellular)
   Genes: MetaCyc_GJU4_251_MONOMER

110. MNXR23932_i, EC 1.1.1.100
   H(+) + a 3-oxo-stearoyl-[acp] + NADPH ⇌ a (R)-3-hydroxystearoyl-[acp] + NADP(+)  (intracellular)
   Genes: MetaCyc_GJU4_251_MONOMER

111. MNXR23933_i, EC 4.2.1.59
   a trans-octadec-2-enoyl-[acp] + H2O ⇌ a (R)-3-hydroxystearoyl-[acp]  (intracellular)

112. MNXR64080_i, EC 1.1.1.100
   H(+) + a cis-delta5-3-oxo-C24:1-[acp] + NADPH ⇌ a cis-delta5-3-hydroxyC24:1-[acp] + NADP(+)  (intracellular)
   Genes: MetaCyc_GJU4_251_MONOMER

113. MNXR64056_i, EC 1.1.1.100
   H(+) + a cis,cis-delta7,25-3-oxo-C44:2-[acp] + NADPH ⇌ a cis,cis-delta7,25-3-hydroxyC44:2-[acp] + NADP(+)  (intracellular)
   Genes: MetaCyc_GJU4_251_MONOMER

114. MNXR20969_i, EC 1.1.1.100
   H(+) + a 3-oxo-cis-Δ9-hexadecenoyl-[acp] + NADPH ⇌ a 3R-hydroxy cis Δ9-hexadecenoyl-[acp] + NADP(+)  (intracellular)
   Genes: MetaCyc_GJU4_251_MONOMER

115. MNXR20970_i, EC 4.2.1.59
   a 3R-hydroxy cis Δ9-hexadecenoyl-[acp] ⇌ a trans-Δ3-cis-Δ9-hexadecenoyl-[acp] + H2O  (intracellular)

116. MNXR20971_i, EC 1.3.1.10
   H(+) + a trans-Δ3-cis-Δ9-hexadecenoyl-[acp] + NADPH ⇌ NADP(+) + a palmitoleoyl-[acp]  (intracellular)

117. MNXR37888_i, EC 3.1.2.14
   H2O + a palmitoleoyl-[acp] ⇌ H(+) + holo-[acyl-carrier protein] + palmitoleate  (intracellular)

118. MNXR37315_i, EC 2.3.1.41
   a 3-oxo-cis-Δ7-tetradecenoyl-[acp] + CO(2) + holo-[acyl-carrier protein] ⇌ a cis-Δ5-dodecenoyl-[acp] + a malonyl-[acp]  (intracellular)

119. MNXR24132_i, EC 1.3.1.10
   H(+) + a trans-Δ3-cis-Δ5-dodecenoyl-[acp] + NADPH ⇌ a cis-Δ5-dodecenoyl-[acp] + NADP(+)  (intracellular)

120. MNXR64086_i, EC 1.1.1.100
   H(+) + a cis-delta17-3-oxo-C36:1-[acp] + NADPH ⇌ a cis-delta17-3-hydroxyC36:1-[acp] + NADP(+)  (intracellular)
   Genes: MetaCyc_GJU4_251_MONOMER

121. MNXR62733_i, EC 1.1.1.100
   H(+) + NADPH + 3-oxo-eicosatrienoyl-CoA ⇌ NADP(+) + 3-hydroxy-eicosatrienoyl-CoA  (intracellular)
   Genes: MetaCyc_GJU4_251_MONOMER

122. MNXR64075_i, EC 1.1.1.100
   H(+) + a cis,cis-delta11,23-3-oxo-C42:2-[acp] + NADPH ⇌ a cis,cis-delta11,23-3-hydroxyC42:2-[acp] + NADP(+)  (intracellular)
   Genes: MetaCyc_GJU4_251_MONOMER

123. MNXR64058_i, EC 1.1.1.100
   H(+) + a cis,cis-delta5,17-3-oxo-C36:2-[acp] + NADPH ⇌ a cis,cis-delta5,17-3-hydroxyC36:2[acp] + NADP(+)  (intracellular)
   Genes: MetaCyc_GJU4_251_MONOMER